Valine, leucine and isoleucine degradation in an organism or community that the file does not name
Subsystem of PnecC-FNE-F8 (celawson87/reverseEcology), a genome-scale metabolic model of an organism or community that the file does not name. It holds 15 reactions and 17 genes.
The model file names no subsystems; reactions are grouped by the subsystem or pathway that their identifiers have in BiGG, VMH, KEGG or MetaCyc, so a group may be only a fragment of its pathway.

- H2O + Methacrylyl-CoA <-> (S)-3-Hydroxyisobutyryl-CoA in the cytosol. (S)-3-Hydroxyisobutyryl-CoA hydro-lyase (EC 4.2.1.17), encoded by PnecC-FNE-F8_CDS_2732 or PnecC-FNE-F8_CDS_2624 or PnecC-FNE-F8_CDS_2729.
- H2O + (S)-3-Hydroxyisobutyryl-CoA -> CoA + H+ + 3-Hydroxyisobutyrate in the cytosol. (S)-3-Hydroxyisobutyryl-CoA hydrolase (EC 3.1.2.4), encoded by PnecC-FNE-F8_CDS_2779.
- NAD + 2-methyl-3-hydroxy-butyryl-CoA <-> NADH + H+ + 2-Methylacetoacetyl-CoA in the cytosol. (2S,3S)-3-hydroxy-2-methylbutanoyl-CoA:NAD+ oxidoreductase (EC 1.1.1.178, 1.1.1.35), encoded by unknown gene and PnecC-FNE-F8_CDS_2732.
- Acetyl-CoA + Propionyl-CoA <-> CoA + 2-Methylacetoacetyl-CoA in the cytosol. Propanoyl-CoA:acetyl-CoA C-acyltransferase (EC 2.3.1.16, 2.3.1.9), encoded by PnecC-FNE-F8_CDS_2782 or PnecC-FNE-F8_CDS_2982 or PnecC-FNE-F8_CDS_2731.
- 2-Oxoglutarate + L-Leucine <-> L-Glutamate + 4MOP in the cytosol. L-Leucine:2-oxoglutarate aminotransferase (EC 2.6.1.42, 2.6.1.6, 2.6.1.67), encoded by PnecC-FNE-F8_CDS_4022.
- 2-Oxoglutarate + L-Isoleucine <-> L-Glutamate + 3MOP in the cytosol. L-Isoleucine:2-oxoglutarate aminotransferase (EC 2.6.1.42), encoded by PnecC-FNE-F8_CDS_4022.
- 2-Oxoglutarate + L-Valine <-> L-Glutamate + 3-Methyl-2-oxobutanoate in the cytosol. L-Valine:2-oxoglutarate aminotransferase (EC 2.6.1.42, 2.6.1.6), encoded by PnecC-FNE-F8_CDS_4022.
- FADH2 + Dimethylacryloyl-CoA -> FAD + Isovaleryl-CoA in the cytosol. 3-Methylbutanoyl-CoA:(acceptor) 2,3-oxidoreductase (EC 1.3.8.4, 1.3.99.10, 1.3.99.3), encoded by PnecC-FNE-F8_CDS_2761.
- ATP + Propionyl-CoA + H2CO3 -> ADP + Phosphate + H+ + D-methylmalonyl-CoA in the cytosol. Propanoyl-CoA:carbon-dioxide ligase (ADP-forming) (EC 6.4.1.3), encoded by PnecC-FNE-F8_CDS_2967 or PnecC-FNE-F8_CDS_2968.
- L-methylmalonyl-CoA <-> D-methylmalonyl-CoA in the cytosol. 2 Methyl 3 oxopropanoyl CoA 2 epimerase (EC 5.1.99.1), encoded by PnecC-FNE-F8_CDS_2969.
- HMG-CoA <-> H2O + 3-Methylglutaconyl-CoA in the cytosol. (S)-3-Hydroxy-3-methylglutaryl-CoA hydro-lyase (EC 4.2.1.18), encoded by PnecC-FNE-F8_CDS_2763.
- ATP + H2CO3 + Dimethylacryloyl-CoA <-> ADP + Phosphate + H+ + 3-Methylglutaconyl-CoA in the cytosol. 3-Methylcrotonoyl-CoA:carbon-dioxide ligase (ADP-forming) (EC 6.4.1.4), encoded by PnecC-FNE-F8_CDS_2764 or (PnecC-FNE-F8_CDS_2762 and unknown gene).
- L-methylmalonyl-CoA <-> Succinyl-CoA in the cytosol. 2 Methyl 3 oxopropanoyl CoA CoA carbonylmutase (EC 5.4.99.2), encoded by PnecC-FNE-F8_CDS_2965.
- L-Alanine + 3-Oxo-2-methylpropanoate <-> Pyruvate + L-3-Amino-isobutyrate in the cytosol. L-Alanine:3-oxopropanoate aminotransferase (EC 2.6.1.18), encoded by PnecC-FNE-F8_CDS_3803.
- 2-methyl-3-hydroxy-butyryl-CoA <-> H2O + Tiglyl-CoA in the cytosol. (2S,3S)-3-Hydroxy-2-methylbutanoyl-CoA hydro-liase (EC 4.2.1.17), encoded by PnecC-FNE-F8_CDS_2732 or PnecC-FNE-F8_CDS_2624 or PnecC-FNE-F8_CDS_2729.

Genes: PnecC-FNE-F8_CDS_2732, PnecC-FNE-F8_CDS_2624, PnecC-FNE-F8_CDS_2729, PnecC-FNE-F8_CDS_4022, PnecC-FNE-F8_CDS_2761, PnecC-FNE-F8_CDS_2967, PnecC-FNE-F8_CDS_2968, PnecC-FNE-F8_CDS_2763, PnecC-FNE-F8_CDS_2782, PnecC-FNE-F8_CDS_2982, PnecC-FNE-F8_CDS_2731, PnecC-FNE-F8_CDS_2779, PnecC-FNE-F8_CDS_2965, PnecC-FNE-F8_CDS_2764, PnecC-FNE-F8_CDS_2762, PnecC-FNE-F8_CDS_3803, PnecC-FNE-F8_CDS_2969